Biosynthesis of cofactors - Komagataeibacter saccharivorans (part 2 of 2)
KEGG pathway ksc01240
Organism: Komagataeibacter saccharivorans (Prokaryotes > Bacteria > Alphaproteobacteria > Komagataeibacter)
Projected from a reference pathway through KEGG orthologs, so not all of it need apply to this organism.

[Riboflavin biosynthesis, plants and bacteria, GTP => riboflavin/FMN/FAD (module M00125, partly present)]
6. 5-Amino-6-(1-D-ribitylamino)uracil + L-3,4-Dihydroxybutan-2-one 4-phosphate => 6,7-Dimethyl-8-(D-ribityl)lumazine. 5-Amino-6-(1-D-ribitylamino)uracil + L-3,4-Dihydroxybutan-2-one 4-phosphate <=> 6,7-Dimethyl-8-(D-ribityl)lumazine + 2 H2O + Orthophosphate (R04457, EC 2.5.1.78). Catalysed by 6,7-dimethyl-8-ribityllumazine synthase: ribH (CD178_01179).
7. 6,7-Dimethyl-8-(D-ribityl)lumazine => Riboflavin. 2 6,7-Dimethyl-8-(D-ribityl)lumazine <=> Riboflavin + 5-Amino-6-(1-D-ribitylamino)uracil (R00066, EC 2.5.1.9). Catalysed by riboflavin synthase: ribE (CD178_01177).
8. Riboflavin => FMN. ATP + Riboflavin <=> ADP + FMN (R00549, EC 2.7.1.26). Catalysed by riboflavin kinase / FMN adenylyltransferase: ribF (CD178_01598).
9. FMN => FAD. ATP + FMN <=> Diphosphate + FAD (R00161, EC 2.7.7.2). Catalysed by riboflavin kinase / FMN adenylyltransferase: ribF.

[Heme biosynthesis, plants and bacteria, glutamate => heme (module M00121, partly present)]
1. L-Glutamate => L-Glutamyl-tRNA(Glu). tRNA(Glu) + L-Glutamate + ATP <=> L-Glutamyl-tRNA(Glu) + Diphosphate + AMP (R05578, EC 6.1.1.17). Catalysed by glutamyl-tRNA synthetase: gltX_1 (CD178_00540), gltX_2 (CD178_01618).
2. L-Glutamyl-tRNA(Glu) => (S)-4-Amino-5-oxopentanoate. Reaction R04109. No gene is listed for this step.
3. (S)-4-Amino-5-oxopentanoate => 5-Aminolevulinate. Reaction R02272. No gene is listed for this step.
4. 5-Aminolevulinate => Porphobilinogen. 2 5-Aminolevulinate <=> Porphobilinogen + 2 H2O (R00036, EC 4.2.1.24). Catalysed by porphobilinogen synthase: hemB (CD178_02345).
5. Porphobilinogen => Hydroxymethylbilane. 4 Porphobilinogen + H2O <=> Hydroxymethylbilane + 4 Ammonia (R00084, EC 2.5.1.61). Catalysed by hydroxymethylbilane synthase: hemC (CD178_00435).
6. Hydroxymethylbilane => Uroporphyrinogen III. Hydroxymethylbilane <=> Uroporphyrinogen III + H2O (R03165, EC 4.2.1.75). Catalysed by uroporphyrinogen-III synthase: CD178_00434.
7. Uroporphyrinogen III => Coproporphyrinogen III. Uroporphyrinogen III <=> Coproporphyrinogen III + 4 CO2 (R03197, EC 4.1.1.37). Catalysed by uroporphyrinogen decarboxylase: hemE (CD178_01119).
8. Coproporphyrinogen III => Protoporphyrinogen IX. Coproporphyrinogen III + Oxygen <=> Protoporphyrinogen IX + 2 CO2 + 2 H2O (R03220, EC 1.3.3.3). Catalysed by coproporphyrinogen III oxidase: hemF (CD178_00426). Alternatively: Coproporphyrinogen III + 2 S-Adenosyl-L-methionine <=> Protoporphyrinogen IX + 2 CO2 + 2 L-Methionine + 2 5'-Deoxyadenosine (R06895, EC 1.3.98.3). Catalysed by oxygen-independent coproporphyrinogen III oxidase: hemN_2 (CD178_01108).
9. Protoporphyrinogen IX => Protoporphyrin. Reaction R03222 or R09489 or R12605. No gene is listed for this step.
10. Protoporphyrin => Heme. Protoporphyrin + Fe2+ <=> Heme + 2 H+ (R00310, EC 4.98.1.1). Catalysed by protoporphyrin/coproporphyrin ferrochelatase: hemH (CD178_01028).

[De novo pyrimidine biosynthesis, glutamine (+ PRPP) => UMP (module M00051, partly present)]
1. L-Glutamine => Carbamoyl phosphate. 2 ATP + L-Glutamine + HCO3- + H2O <=> 2 ADP + Orthophosphate + L-Glutamate + Carbamoyl phosphate (R00575, EC 6.3.5.5). Catalysed by carbamoyl-phosphate synthase large subunit: carB (CD178_01889); carbamoyl-phosphate synthase small subunit: carA (CD178_01890).
2. Carbamoyl phosphate => N-Carbamoyl-L-aspartate. Carbamoyl phosphate + L-Aspartate <=> Orthophosphate + N-Carbamoyl-L-aspartate (R01397, EC 2.1.3.2). Catalysed by aspartate carbamoyltransferase catalytic subunit: pyrB (CD178_01617).
3. N-Carbamoyl-L-aspartate => (S)-Dihydroorotate. (S)-Dihydroorotate + H2O <=> N-Carbamoyl-L-aspartate (R01993, EC 3.5.2.3). Catalysed by dihydroorotase: allB_1 (CD178_01482), allB_2 (CD178_01562), pyrC (CD178_01616).
4. (S)-Dihydroorotate => Orotate. (S)-Dihydroorotate + Quinone <=> Orotate + Hydroquinone (R01868, EC 1.3.5.2). Catalysed by dihydroorotate dehydrogenase: pyrD (CD178_01767).
5. Orotate + 5-Phospho-alpha-D-ribose 1-diphosphate => Orotidine 5'-phosphate. Orotidine 5'-phosphate + Diphosphate <=> Orotate + 5-Phospho-alpha-D-ribose 1-diphosphate (R01870, EC 2.4.2.10). Catalysed by orotate phosphoribosyltransferase: pyrE (CD178_02257).
6. Orotidine 5'-phosphate => UMP. Orotidine 5'-phosphate <=> UMP + CO2 (R00965, EC 4.1.1.23). Catalysed by orotidine-5'-phosphate decarboxylase: pyrF (CD178_01034).

[Ubiquinone biosynthesis, prokaryotes, chorismate (+ polyprenyl-PP) => ubiquinol (module M00117, partly present)]
1. Chorismate <=> 4-Hydroxybenzoate. Reaction R01302. No gene is listed for this step.
2. 4-Hydroxybenzoate + all-trans-Polyprenyl diphosphate => 4-Hydroxy-3-polyprenylbenzoate. all-trans-Polyprenyl diphosphate + 4-Hydroxybenzoate <=> 4-Hydroxy-3-polyprenylbenzoate + Diphosphate (R05000, EC 2.5.1.39). Catalysed by 4-hydroxybenzoate polyprenyltransferase: ubiA (CD178_02317).
3. 4-Hydroxy-3-polyprenylbenzoate => 2-Polyprenylphenol. 2-Polyprenylphenol + CO2 <=> 4-Hydroxy-3-polyprenylbenzoate (R04985, EC 4.1.1.98). Catalysed by flavin prenyltransferase: bsdB (CD178_00299).
4. 2-Polyprenylphenol => 2-Polyprenyl-6-hydroxyphenol. Reaction R08768. No gene is listed for this step.
5. 2-Polyprenyl-6-hydroxyphenol => 2-Polyprenyl-6-methoxyphenol. 2-Polyprenyl-6-hydroxyphenol + S-Adenosyl-L-methionine <=> 2-Polyprenyl-6-methoxyphenol + S-Adenosyl-L-homocysteine (R08769, EC 2.1.1.222). Catalysed by 2-polyprenyl-6-hydroxyphenyl methylase / 3-demethylubiquinone-9 3-methyltransferase: ubiG_2 (CD178_02383).
6. 2-Polyprenyl-6-methoxyphenol => 2-Methoxy-6-all-trans-polyprenyl-1,4-benzoquinol. 2-Polyprenyl-6-methoxyphenol + Oxygen <=> 2-Methoxy-6-all-trans-polyprenyl-1,4-benzoquinol + H2O (R12658, EC 1.14.13.-). Catalysed by 2-octaprenyl-6-methoxyphenol hydroxylase: ubiH (CD178_00659).
7. 2-Methoxy-6-all-trans-polyprenyl-1,4-benzoquinol => 5-Methoxy-2-methyl-3-(all-trans-polyprenyl)benzene-1,4-diol. S-Adenosyl-L-methionine + 2-Methoxy-6-all-trans-polyprenyl-1,4-benzoquinol <=> S-Adenosyl-L-homocysteine + 5-Methoxy-2-methyl-3-(all-trans-polyprenyl)benzene-1,4-diol (R09737, EC 2.1.1.201). Catalysed by demethylmenaquinone methyltransferase / 2-methoxy-6-polyprenyl-1,4-benzoquinol methylase: ubiE (CD178_00197).
8. 5-Methoxy-2-methyl-3-(all-trans-polyprenyl)benzene-1,4-diol => 3-Demethylubiquinol. Reaction R12067. No gene is listed for this step.
9. 3-Demethylubiquinol => Ubiquinol. S-Adenosyl-L-methionine + 3-Demethylubiquinol <=> S-Adenosyl-L-homocysteine + Ubiquinol (R12657, EC 2.1.1.64). Catalysed by 2-polyprenyl-6-hydroxyphenyl methylase / 3-demethylubiquinone-9 3-methyltransferase: ubiG_2.

[Thiamine biosynthesis, prokaryotes, AIR (+ DXP/glycine) => TMP/TPP (module M00895, partly present)]
1. Sulfur-carrier protein => Adenylyl-[sulfur-carrier protein]. Reaction R07459. No gene is listed for this step.
2. Adenylyl-[sulfur-carrier protein] => Thiocarboxy-[sulfur-carrier protein]. Reaction R07461. No gene is listed for this step.
3. New starting compound: Glycine => Iminoglycine. Glycine + Oxygen <=> Iminoglycine + Hydrogen peroxide (R07463, EC 1.4.3.19). Catalysed by glycine oxidase: CD178_00187.
4. 1-Deoxy-D-xylulose 5-phosphate + Iminoglycine + Thiocarboxy-[sulfur-carrier protein] => 2-[(2R,5Z)-2-Carboxy-4-methylthiazol-5(2H)-ylidene]ethyl phosphate. 1-Deoxy-D-xylulose 5-phosphate + Iminoglycine + Thiocarboxy-[sulfur-carrier protein] <=> 2-[(2R,5Z)-2-Carboxy-4-methylthiazol-5(2H)-ylidene]ethyl phosphate + Sulfur-carrier protein + 2 H2O (R10247, EC 2.8.1.10). Catalysed by thiazole synthase: thiG (CD178_00185).
5. 2-[(2R,5Z)-2-Carboxy-4-methylthiazol-5(2H)-ylidene]ethyl phosphate => 2-(2-Carboxy-4-methylthiazol-5-yl)ethyl phosphate. Reaction R09977. No gene is listed for this step.
6. New starting compound: Aminoimidazole ribotide => 4-Amino-2-methyl-5-(phosphooxymethyl)pyrimidine. Aminoimidazole ribotide + S-Adenosyl-L-methionine <=> 4-Amino-2-methyl-5-(phosphooxymethyl)pyrimidine + 5'-Deoxyadenosine + L-Methionine + Formate + CO (R03472, EC 4.1.99.17). Catalysed by phosphomethylpyrimidine synthase: thiC (CD178_00935).
7. 4-Amino-2-methyl-5-(phosphooxymethyl)pyrimidine => 4-Amino-5-hydroxymethyl-2-methylpyrimidine diphosphate. ATP + 4-Amino-2-methyl-5-(phosphooxymethyl)pyrimidine <=> ADP + 4-Amino-5-hydroxymethyl-2-methylpyrimidine diphosphate (R04509, EC 2.7.4.7). Catalysed by hydroxymethylpyrimidine/phosphomethylpyrimidine kinase: thiD (CD178_01456).
8. 4-Amino-5-hydroxymethyl-2-methylpyrimidine diphosphate + 2-(2-Carboxy-4-methylthiazol-5-yl)ethyl phosphate => Thiamin monophosphate. 4-Amino-5-hydroxymethyl-2-methylpyrimidine diphosphate + 2-(2-Carboxy-4-methylthiazol-5-yl)ethyl phosphate <=> Thiamin monophosphate + Diphosphate + CO2 (R10712, EC 2.5.1.3). Catalysed by thiamine-phosphate pyrophosphorylase: thiE_1 (CD178_00184), thiE_2 (CD178_00812).
9. Thiamin monophosphate => Thiamin diphosphate. ATP + Thiamin monophosphate <=> ADP + Thiamin diphosphate (R00617, EC 2.7.4.16). Catalysed by thiamine-monophosphate kinase: thiL (CD178_00337).

[Pyridoxal phosphate biosynthesis, erythrose-4P => pyridoxal-P (module M00124, partly present)]
1. D-Erythrose 4-phosphate <=> 4-Phospho-D-erythronate. Reaction R01825. No gene is listed for this step.
2. 4-Phospho-D-erythronate <=> 2-Oxo-3-hydroxy-4-phosphobutanoate. Reaction R04210. No gene is listed for this step.
3. 2-Oxo-3-hydroxy-4-phosphobutanoate <=> O-Phospho-4-hydroxy-L-threonine. O-Phospho-4-hydroxy-L-threonine + 2-Oxoglutarate <=> 2-Oxo-3-hydroxy-4-phosphobutanoate + L-Glutamate (R05085, EC 2.6.1.52). Catalysed by phosphoserine aminotransferase: serC (CD178_00579).
4. O-Phospho-4-hydroxy-L-threonine => 2-Amino-3-oxo-4-phosphonooxybutyrate. O-Phospho-4-hydroxy-L-threonine + NAD+ <=> 2-Amino-3-oxo-4-phosphonooxybutyrate + NADH + H+ (R05681, EC 1.1.1.262). Catalysed by 4-hydroxythreonine-4-phosphate dehydrogenase: pdxA2 (CD178_01038).
5. 2-Amino-3-oxo-4-phosphonooxybutyrate => 3-Amino-2-oxopropyl phosphate. 2-Amino-3-oxo-4-phosphonooxybutyrate <=> 3-Amino-2-oxopropyl phosphate + CO2 (R07406, EC 1.1.1.262). Catalysed by 4-hydroxythreonine-4-phosphate dehydrogenase: pdxA2.
6. 3-Amino-2-oxopropyl phosphate => Pyridoxine phosphate. 3-Amino-2-oxopropyl phosphate + 1-Deoxy-D-xylulose 5-phosphate <=> Pyridoxine phosphate + Orthophosphate + 2 H2O (R05838, EC 2.6.99.2). Catalysed by pyridoxine 5-phosphate synthase: pdxJ (CD178_01039).
7. Pyridoxine phosphate => Pyridoxal phosphate. Pyridoxine phosphate + Oxygen <=> Hydrogen peroxide + Pyridoxal phosphate (R00278, EC 1.4.3.5). Catalysed by pyridoxamine 5'-phosphate oxidase: pdxH (CD178_02335).

[Pantothenate biosynthesis, valine/L-aspartate => pantothenate (module M00119, partly present)]
1. L-Valine <=> 3-Methyl-2-oxobutanoic acid. L-Valine + 2-Oxoglutarate <=> 3-Methyl-2-oxobutanoic acid + L-Glutamate (R01214, EC 2.6.1.42). Catalysed by branched-chain amino acid aminotransferase: ilvE (CD178_00937), dat_1 (CD178_01132).
2. 3-Methyl-2-oxobutanoic acid => 2-Dehydropantoate. 5,10-Methylenetetrahydrofolate + 3-Methyl-2-oxobutanoic acid + H2O <=> Tetrahydrofolate + 2-Dehydropantoate (R01226, EC 2.1.2.11). Catalysed by 3-methyl-2-oxobutanoate hydroxymethyltransferase: panB (CD178_01259).
3. 2-Dehydropantoate => (R)-Pantoate. (R)-Pantoate + NADP+ <=> 2-Dehydropantoate + NADPH + H+ (R02472, EC 1.1.1.169). Catalysed by 2-dehydropantoate 2-reductase: CD178_03018, panE (CD178_03237).
4. New starting compound: L-Aspartate => beta-Alanine. Reaction R00489. No gene is listed for this step.
5. (R)-Pantoate + beta-Alanine => Pantothenate. ATP + (R)-Pantoate + beta-Alanine <=> AMP + Diphosphate + Pantothenate (R02473, EC 6.3.2.1). Catalysed by pantoate--beta-alanine ligase: panC (CD178_01319).

[C1-unit interconversion, prokaryotes (module M00140, partly present)]
1. Tetrahydrofolate => 5,10-Methylenetetrahydrofolate. 5,10-Methylenetetrahydrofolate + Glycine + H2O <=> Tetrahydrofolate + L-Serine (R00945, EC 2.1.2.1). Catalysed by glycine hydroxymethyltransferase: glyA2_1 (CD178_02347), glyA2_2 (CD178_02810).
2. 5,10-Methylenetetrahydrofolate <=> 5,10-Methenyltetrahydrofolate. 5,10-Methylenetetrahydrofolate + NADP+ <=> 5,10-Methenyltetrahydrofolate + NADPH (R01220, EC 1.5.1.5). Catalysed by methylenetetrahydrofolate dehydrogenase (NADP+) / methenyltetrahydrofolate cyclohydrolase: folD_1 (CD178_01056), folD_2 (CD178_01518).
3. 5,10-Methenyltetrahydrofolate <=> 10-Formyltetrahydrofolate. 5,10-Methenyltetrahydrofolate + H2O <=> 10-Formyltetrahydrofolate + H+ (R01655, EC 3.5.4.9). Catalysed by methylenetetrahydrofolate dehydrogenase (NADP+) / methenyltetrahydrofolate cyclohydrolase: folD_1, folD_2.
4. 10-Formyltetrahydrofolate => Tetrahydrofolate. Reaction R00943. No gene is listed for this step.

[Further reactions]
- Demethylmenaquinol => Menaquinol. Demethylmenaquinol + S-Adenosyl-L-methionine <=> Menaquinol + S-Adenosyl-L-homocysteine (R09736, EC 2.1.1.163). Catalysed by demethylmenaquinone methyltransferase / 2-methoxy-6-polyprenyl-1,4-benzoquinol methylase: ubiE.
- Coproporphyrin III => Fe-coproporphyrin III. Fe-coproporphyrin III + 2 H+ <=> Coproporphyrin III + Fe2+ (R11329, EC 4.99.1.9). Catalysed by protoporphyrin/coproporphyrin ferrochelatase: hemH.
- 3-Hydroxyanthranilate => 2-Amino-3-carboxymuconate semialdehyde. 3-Hydroxyanthranilate + Oxygen <=> 2-Amino-3-carboxymuconate semialdehyde (R02665, EC 1.13.11.6). Catalysed by 3-hydroxyanthranilate 3,4-dioxygenase: nbaC (CD178_01497).
- Glycine => 5-Aminolevulinate. Succinyl-CoA + Glycine <=> 5-Aminolevulinate + CoA + CO2 (R00830, EC 2.3.1.37). Catalysed by 5-aminolevulinate synthase: hemA (CD178_00612).
- Sirohydrochlorin => Siroheme. Siroheme + 2 H+ <=> Fe2+ + Sirohydrochlorin (R02864, EC 4.99.1.4). Catalysed by uroporphyrin-III C-methyltransferase / precorrin-2 dehydrogenase / sirohydrochlorin ferrochelatase: cysG.
- 7,8-Dihydroneopterin => 6-(Hydroxymethyl)-7,8-dihydropterin. 7,8-Dihydroneopterin <=> Glycolaldehyde + 6-(Hydroxymethyl)-7,8-dihydropterin (R03504, EC 4.1.2.25). Catalysed by 7,8-dihydroneopterin aldolase/epimerase/oxygenase: folB (CD178_01784).
- 6-(Hydroxymethyl)-7,8-dihydropterin => Dihydropteroate. 6-(Hydroxymethyl)-7,8-dihydropterin + 4-Aminobenzoate <=> Dihydropteroate + H2O (R03066, EC 2.5.1.15). Catalysed by dihydropteroate synthase: folP (CD178_01454).
- 6-Hydroxymethyl-7,8-dihydropterin diphosphate => Dihydropteroate. 6-Hydroxymethyl-7,8-dihydropterin diphosphate + 4-Aminobenzoate <=> Diphosphate + Dihydropteroate (R03067, EC 2.5.1.15). Catalysed by dihydropteroate synthase: folP.
- Dihydropteroate => Dihydrofolate. ATP + Dihydropteroate + L-Glutamate <=> ADP + Orthophosphate + Dihydrofolate (R02237, EC 6.3.2.12, 6.3.2.17). Catalysed by dihydrofolate synthase / folylpolyglutamate synthase: folC (CD178_01080).
- D-Glucose 1-phosphate => UDP-glucose. UTP + D-Glucose 1-phosphate <=> Diphosphate + UDP-glucose (R00289, EC 2.7.7.9). Catalysed by UTP--glucose-1-phosphate uridylyltransferase: gtaB (CD178_02393).
- UDP-glucose => UDP-glucuronate. UDP-glucose + H2O + 2 NAD+ <=> UDP-glucuronate + 2 NADH + 2 H+ (R00286, EC 1.1.1.22). Catalysed by UDPglucose 6-dehydrogenase: tuaD (CD178_00222).
- L-Gulonate => L-Gulono-1,4-lactone. L-Gulono-1,4-lactone + H2O <=> L-Gulonate (R02933, EC 3.1.1.17). Catalysed by gluconolactonase: gnl (CD178_01237).
- 8-Amino-7-(carboxyamino)nonanoate => Dethiobiotin. 8-Amino-7-(carboxyamino)nonanoate + ATP <=> Dethiobiotin + ADP + Orthophosphate (R12934, EC 6.3.3.3). Catalysed by dethiobiotin synthetase: bioD1.
- Chorismate => 4-Amino-4-deoxychorismate. Chorismate + L-Glutamine <=> 4-Amino-4-deoxychorismate + L-Glutamate (R01716, EC 2.6.1.85). Catalysed by para-aminobenzoate synthetase component I: pabB (CD178_01131).
- Phylloquinone => Phylloquinol. Phylloquinone + NADH + H+ <=> Phylloquinol + NAD+ (R03816, EC 1.6.5.2). Catalysed by NAD(P)H dehydrogenase (quinone): pnpB_1 (CD178_02298), pnpB_2 (CD178_02833).
- Heme => Heme O. Heme + H2O + trans,trans-Farnesyl diphosphate <=> Heme O + Diphosphate (R07411, EC 2.5.1.141). Catalysed by heme o synthase: ctaB (CD178_00451).
- Heme O => Heme A. Heme O + H2O + 2 Acceptor <=> Heme A + 2 Reduced acceptor (R07412, EC 1.17.99.9). Catalysed by heme a synthase: ctaA (CD178_01025).
- GTP => 7,8-Dihydroneopterin 3'-triphosphate. GTP + H2O <=> 7,8-Dihydroneopterin 3'-triphosphate + Formate (R00424, EC 3.5.4.16). Catalysed by GTP cyclohydrolase IA: folE (CD178_01425).
- 7,8-Dihydroneopterin 3'-triphosphate => 6-Pyruvoyltetrahydropterin. 7,8-Dihydroneopterin 3'-triphosphate <=> 6-Pyruvoyltetrahydropterin + Triphosphate (R04286, EC 4.2.3.12). Catalysed by 6-pyruvoyltetrahydropterin/6-carboxytetrahydropterin synthase: CD178_00167.
- 4-Methyl-5-(2-phosphooxyethyl)thiazole + 4-Amino-5-hydroxymethyl-2-methylpyrimidine diphosphate => Thiamin monophosphate. 4-Amino-5-hydroxymethyl-2-methylpyrimidine diphosphate + 4-Methyl-5-(2-phosphooxyethyl)thiazole <=> Diphosphate + Thiamin monophosphate (R03223, EC 2.5.1.3). Catalysed by thiamine-phosphate pyrophosphorylase: thiE_1, thiE_2.
- Menaquinone => Menaquinol. Menaquinone + H+ + NADH <=> Menaquinol + NAD+ (R02964, EC 1.6.5.2). Catalysed by NAD(P)H dehydrogenase (quinone): pnpB_1, pnpB_2.
- NAD+ => NADP+. ATP + NAD+ <=> ADP + NADP+ (R00104, EC 2.7.1.23). Catalysed by NAD+ kinase: ppnK (CD178_01203).
- Tetrahydrofolate <=> THF-L-glutamate. ATP + Tetrahydrofolate + L-Glutamate <=> ADP + Orthophosphate + THF-L-glutamate (R00942, EC 6.3.2.17). Catalysed by dihydrofolate synthase / folylpolyglutamate synthase: folC.
- UDP-glucuronate <=> UDP-D-galacturonate (R01385, EC 5.1.3.6). Catalysed by UDP-glucuronate 4-epimerase: wbiB (CD178_01340).
- Thiamine => 5-(2-Hydroxyethyl)-4-methylthiazole + 4-Amino-5-hydroxymethyl-2-methylpyrimidine. Thiamine + H2O <=> 4-Amino-5-hydroxymethyl-2-methylpyrimidine + 5-(2-Hydroxyethyl)-4-methylthiazole + H+ (R02133, EC 3.5.99.2). Catalysed by thiaminase (transcriptional activator TenA): tenA (CD178_00528).
- 4-Amino-5-hydroxymethyl-2-methylpyrimidine => 4-Amino-2-methyl-5-(phosphooxymethyl)pyrimidine. ATP + 4-Amino-5-hydroxymethyl-2-methylpyrimidine <=> ADP + 4-Amino-2-methyl-5-(phosphooxymethyl)pyrimidine (R03471, EC 2.7.1.49). Catalysed by hydroxymethylpyrimidine/phosphomethylpyrimidine kinase: thiD.
- 5-(2-Hydroxyethyl)-4-methylthiazole => 4-Methyl-5-(2-phosphooxyethyl)thiazole. ATP + 5-(2-Hydroxyethyl)-4-methylthiazole <=> ADP + 4-Methyl-5-(2-phosphooxyethyl)thiazole (R04448, EC 2.7.1.50). Catalysed by hydroxyethylthiazole kinase: thiM (CD178_00330), CD178_03217.
- Enzyme N6-(dihydrolipoyl)lysine <=> Enzyme N6-(lipoyl)lysine. Enzyme N6-(dihydrolipoyl)lysine + NAD+ <=> Enzyme N6-(lipoyl)lysine + NADH + H+ (R07618, EC 1.8.1.4). Catalysed by dihydrolipoyl dehydrogenase: lpd3 (CD178_00961), lpdC (CD178_02188).
- L-Methionine => S-Adenosyl-L-methionine. Orthophosphate + Diphosphate + S-Adenosyl-L-methionine <=> ATP + L-Methionine + H2O (R00177, EC 2.5.1.6). Catalysed by S-adenosylmethionine synthetase: metK (CD178_01093).
- Nicotinamide => Nicotinate. Nicotinamide + H2O <=> Nicotinate + Ammonia (R01268, EC 3.5.1.19). Catalysed by nicotinamidase/pyrazinamidase: CD178_02314.
- Nicotinate => Nicotinate D-ribonucleotide. Nicotinate D-ribonucleotide + Diphosphate + ADP + Orthophosphate <=> Nicotinate + 5-Phospho-alpha-D-ribose 1-diphosphate + ATP + H2O + H+ (R01724, EC 6.3.4.21). Catalysed by nicotinate phosphoribosyltransferase: CD178_00542.
- Cob(I)alamin => Cobamide coenzyme. ATP + Cob(I)alamin <=> Triphosphate + Cobamide coenzyme (R01492, EC 2.5.1.17). Catalysed by cob(I)alamin adenosyltransferase: yvqK; cob(I)alamin adenosyltransferase: cobO.
- L-Cysteine => [Enzyme]-S-sulfanylcysteine. [Enzyme]-cysteine + L-Cysteine <=> [Enzyme]-S-sulfanylcysteine + L-Alanine (R07460, EC 2.8.1.7). Catalysed by cysteine desulfurase: iscS_1 (CD178_00678), iscS_2 (CD178_00679).
- Reduced FMN => Dimethylbenzimidazole. Reduced FMN + Oxygen <=> Dimethylbenzimidazole + D-Erythrose 4-phosphate + H2O (R09083, EC 1.13.11.79). Catalysed by 5,6-dimethylbenzimidazole synthase: CD178_01279.
- THF-polyglutamate <=> THF-polyglutamate. ATP + THF-polyglutamate(n) + L-Glutamate <=> ADP + Orthophosphate + THF-polyglutamate(n+1) (R04241, EC 6.3.2.17). Catalysed by dihydrofolate synthase / folylpolyglutamate synthase: folC.

[Other genes on the map]
- folK (CD178_00505): 2-amino-4-hydroxy-6-hydroxymethyldihydropteridine pyrophosphokinase [K00950; EC 2.7.6.3]

[Modules complete in this genome]
- Adenine ribonucleotide biosynthesis, IMP => ADP,ATP (M00049)
- Pyrimidine ribonucleotide biosynthesis, UMP => UDP/UTP,CDP/CTP (M00052)
- NAD biosynthesis, aspartate => quinolinate => NAD (M00115)
- Glutathione biosynthesis, glutamate => glutathione (M00118)
- Coenzyme A biosynthesis, pantothenate => CoA (M00120)
- Cobalamin biosynthesis, cobyrinate a,c-diamide => cobalamin (M00122)
- Biotin biosynthesis, pimeloyl-ACP/CoA => biotin (M00123)
- Pimeloyl-ACP biosynthesis, BioC-BioH pathway, malonyl-ACP => pimeloyl-ACP (M00572)
- Lipoic acid biosynthesis, plants and bacteria, octanoyl-ACP => dihydrolipoyl-E2/H (M00881)
- Molybdenum cofactor biosynthesis, GTP => molybdenum cofactor (M00880)
